525897.5 (emmamglass/ProbioticsAndWomensHealth): Porphyrin and chlorophyll metabolism
Organism: Desulfomicrobium baculatum DSM 4028
42 reactions and 43 genes.
The model file names no subsystems; reactions are grouped by the subsystem or pathway that their identifiers have in BiGG, VMH, KEGG or MetaCyc, so a group may be only a fragment of its pathway.
The model names genes by KEGG entries, such as dba:Dbac_1717. These are probably homologs, not this organism's own genes.

- Precorrin 6B + 2 S-Adenosyl-L-methionine <=> Precorrin 8 + CO2 + 2 S-Adenosyl-homocysteine + 2 H+ in the cytosol. S-Adenosyl-L-Methionine:1-Precorrin-6Y C5,15-Methyltransferase (C-12-Decarboxylating) (EC 2.1.1.132), encoded by dba:Dbac_1717.
- Precorrin 4 + S-Adenosyl-L-methionine <=> Precorrin 5 + S-Adenosyl-homocysteine + H+ in the cytosol. S-adenosyl-L-methionine:precorrin-4 C11 methyltransferase (EC 2.1.1.133), encoded by dba:Dbac_1718.
- Cobalt-precorrin 4 + S-Adenosyl-L-methionine <=> Cobalt-precorrin 5 + S-Adenosyl-homocysteine in the cytosol. Precorrin-4 C11-Methyltransferase (EC 2.1.1.133), encoded by dba:Dbac_1718.
- Cobalt-precorrin 5B + S-Adenosyl-L-methionine <=> Cobalt-precorrin 6 + S-Adenosyl-homocysteine + H+ in the cytosol. S-Adenosyl-L-Methionine:Cobalt-Precorrin-5B (C1)-Methyltransferase (EC 2.1.1.195), encoded by fpa:FPR_29210 or fpra:CG447_11805 or dba:Dbac_1716 or pth:PTH_0951.
- Precorrin 3B + S-Adenosyl-L-methionine <=> Precorrin 4 + S-Adenosyl-homocysteine + 2 H+ in the cytosol. S-Adenosyl-L-methionine:precorrin-3B C17-methyltransferase (EC 2.1.1.131), encoded by dba:Dbac_1719.
- Cobalt-precorrin 3 + S-Adenosyl-L-methionine <=> Cobalt-precorrin 4 + S-Adenosyl-homocysteine + H+ in the cytosol. precorrin-3B C17-methyltransferase (EC 2.1.1.131), encoded by dba:Dbac_1719.
- 2 S-Adenosyl-L-methionine + UroporphyrinogenIII <=> 2 S-Adenosyl-homocysteine + H+ + Precorrin 2 in the cytosol. Uroporphyrinogen Methyltransferase (EC 2.1.1.107), encoded by dba:Dbac_2449.
- S-Adenosyl-L-methionine + Precorrin 2 <=> Precorrin 3A + S-Adenosyl-homocysteine + H+ in the cytosol. S-Adenosyl-L-methionine:precorrin-4 C20-methyltransferase (EC 2.1.1.130), encoded by dba:Dbac_1714.
- S-Adenosyl-L-methionine + Cobalt-precorrin 2 <=> Cobalt-factor III + S-Adenosyl-homocysteine + H+ in the cytosol. S-adenosyl-L-methionine:cobalt-factor-II C20-methyltransferase (EC 2.1.1.151), encoded by dba:Dbac_1714.
- Precorrin 2 + NAD <=> NADH + 2 H+ + Sirohydrochlorin in the cytosol. S-Adenosyl-L-methionine:uroporphyrin-III C-methyltransferase (EC 1.3.1.76), encoded by dba:Dbac_1748.
- Co2+ + Sirohydrochlorin <=> Cobalt-precorrin 2 + 2 H+ in the cytosol. Anaerobic Cobalt Chelatase (EC 4.99.1.3), encoded by kal:KALB_1452 or nmv:NITMOv2_1590 or dba:Dbac_2708 or dba:Dbac_1710.
- Sirohydrochlorin + Fe2+ <=> Siroheme + 2 H+ in the cytosol. Sirohydrochlorin Ferrochelatase (EC 4.99.1.4), encoded by dba:Dbac_1748.
- 3 H+ + Precorrin 8 <=> Hydrogenobyrinate in the cytosol. Precorrin 8X 11,12-methylmutase (EC 5.4.1.2, 5.4.99.61), encoded by dba:Dbac_0965.
- Hydrogenobyrinate + 2 H2O + 2 ATP + 2 L-Glutamine <=> Hydrogenobyrinate diamide + 2 ADP + 2 Phosphate + 2 L-Glutamate + 2 H+ in the cytosol. rxn06887 (EC 6.3.5.9), encoded by dba:Dbac_1715 or dba:Dbac_0282.
- Adenosyl cobyrinate diamide + 4 H2O + 4 ATP + 4 L-Glutamine <=> Adenosylcobyric acid + 4 ADP + 4 Phosphate + 4 L-Glutamate + 4 H+ in the cytosol. adenosylcobyric acid synthase (glutamine-hydrolysing) (EC 6.3.5.10), encoded by dvn:HQ394_03735 or doa:AXF15_01685.
- Cobyrinate + 2 H2O + 2 ATP + 2 L-Glutamine <=> Cob(II)yrinate diamide + 2 ADP + 2 Phosphate + 2 L-Glutamate + 2 H+ in the cytosol. Cobyrinate:L-Glutamine Amido-Ligase (Adp-Forming) (EC 6.3.5.11), encoded by dba:Dbac_1715 or dba:Dbac_0282.
- H2O + ATP + Co2+ + Hydrogenobyrinate diamide <=> ADP + Phosphate + 5 H+ + Cob(II)yrinate diamide in the cytosol. Hydrogenobyrinic-Acid-A,C-Diamide:Cobalt Cobalt-Ligase (Adp-Forming) (EC 6.6.1.2), encoded by dba:Dbac_1265 or bcon:NL30_35310.
- (R)-1-Aminopropan-2-yl phosphate + ATP + Adenosylcobyric acid <=> ADP + Phosphate + H+ + Adenosyl cobinamide phosphate in the cytosol. Adenosylcobinamide-Phosphate Synthase (EC 6.3.1.10), encoded by dba:Dbac_2886.
- Adenosyl cobinamide + GTP <=> Adenosyl cobinamide phosphate + GDP + H+ in the cytosol. rxn04413 (EC 2.7.1.156), encoded by adg:Adeg_1704 or dba:Dbac_3123.
- GTP + Adenosyl cobinamide phosphate <=> Adenosylcobinamide-GDP + PPi in the cytosol. Adenosyl cobinamide phosphate guanyltransferase (EC 2.7.7.62), encoded by adg:Adeg_1704 or dba:Dbac_3123.
- alpha-Ribazole + Adenosylcobinamide-GDP <=> GMP + Calomide + H+ in the cytosol. Cobs (EC 2.7.8.26), encoded by dba:Dbac_2247.
- Cbl + ATP <=> Calomide + Triphosphate in the cytosol. Atp:Cob(I)Alamin Co-Beta-Adenosyltransferase (EC 2.5.1.17), encoded by dba:Dbac_0043.
- Cobinamide + ATP <=> Triphosphate + Adenosyl cobinamide in the cytosol. ATP:cobinamide Cobeta-adenosyltransferase (EC 2.5.1.17), encoded by dba:Dbac_0043.
- Cob(I)yrinate diamide + ATP <=> Adenosyl cobyrinate diamide + Triphosphate in the cytosol. ATP:cob(I)yrinic acid-a,c-diamide Cobeta-adenosyltransferase (EC 2.5.1.17), encoded by dba:Dbac_0043.
- Adenosyl cobinamide + ATP <=> Adenosyl cobinamide phosphate + ADP + H+ in the cytosol. Adenosyl cobinamide kinase (EC 2.7.1.156), encoded by adg:Adeg_1704 or dba:Dbac_3123.
- 1-Aminopropan-2-ol + ATP + Adenosylcobyric acid <=> ADP + Phosphate + H+ + Adenosyl cobinamide in the cytosol. adenosylcobyric acid:(R)-1-aminopropan-2-ol ligase (ADP-forming) (EC 6.3.1.10), encoded by dba:Dbac_2886.
- UroporphyrinogenI + 4 H+ => CoproporphyrinogenI + 4 CO2 in the cytosol. RXN-10642 (EC 4.1.1.37), encoded by dba:Dbac_2103.
- Dimethylbenzimidazole + Nicotinate ribonucleotide <=> alpha-Ribazole 5'-phosphate + H+ + Niacin in the cytosol. CobT (EC 2.4.2.21), encoded by dba:Dbac_0526.
- H2O + alpha-Ribazole 5'-phosphate => alpha-Ribazole + Phosphate in the cytosol. alpha-ribazole 5-phosphate phosphatase (EC 3.1.3.73), encoded by pace:A6070_02295.
- 4 Fe2+ + O2 + 4 H+ <=> 4 fe3 + 2 H2O in the cytosol. Ferroxidase, Iron Ii:Oxygen Oxidoreductase (EC 1.16.3.1), encoded by dba:Dbac_0293 or plh:VT85_11230 or vin:AKJ08_2367.
- Mg + Protoporphyrin + H2O + ATP <=> Mg-protoporphyrin IX + ADP + Phosphate + 3 H+ in the cytosol. Magnesium-protoporphyrin IX chelatase (EC 6.6.1.1), encoded by mka:MK0192 or nno:NONO_c55210.
- L-Glutamate1-semialdehyde <=> 5-Aminolevulinate in the cytosol. (S)-4-Amino-5-oxopentanoate 4,5-aminomutase (EC 5.4.3.8), encoded by dba:Dbac_3003.
- 2 5-Aminolevulinate => Porphobilinogen + 2 H2O + H+ in the cytosol. 5-Aminolevulinate hydro-lyase(adding 5-aminolevulinate and (EC 4.2.1.24), encoded by dba:Dbac_2392.
- H2O + 4 Porphobilinogen => Hydroxymethylbilane + 4 NH3 in the cytosol. (4-[2-carboxyethyl]-3-[carboxymethyl]pyrrol-2-yl)methyltransferase (hydrolysing) (EC 2.5.1.61, 4.3.1.8), encoded by dba:Dbac_0525.
- Hydroxymethylbilane <=> H2O + UroporphyrinogenIII in the cytosol. Hydroxymethylbilane hydro-lyase(cyclizing) (EC 4.2.1.75), encoded by dba:Dbac_2449.
- UroporphyrinogenIII + 4 H+ => CoproporphyrinogenIII + 4 CO2 in the cytosol. Uroporphyrinogen Iii Decarboxylase (EC 4.1.1.37), encoded by dba:Dbac_2103.
- 2 S-Adenosyl-L-methionine + CoproporphyrinogenIII <=> ProtoporphyrinogenIX + 2 5'-Deoxyadenosine + 2 CO2 + 2 L-Methionine in the cytosol. Coproporphyrinogen-Iii:S-Adenosyl-L-Methionine Oxidoreductase(Decarboxylating) (EC 1.3.98.3, 1.3.99.22), encoded by fmr:Fuma_04078 or sele:ADJ74_05400 or drm:Dred_2500.
- O2 + 2 H+ + CoproporphyrinogenIII => 2 H2O + 2 CO2 + ProtoporphyrinogenIX in the cytosol. Coproporphyrinogen Iii Oxidase (EC 1.3.3.3), encoded by fek:C1H87_11565.
- Cobalt-precorrin 8 <=> H+ + Cobyrinate in the cytosol. precorrin-8X methylmutase (EC 5.4.1.2, 5.4.99.60), encoded by dba:Dbac_0965.
- Heme + Farnesyldiphosphate + H2O <=> hemeO + PPi + H+ in the cytosol. Heme O Biosynthesis (EC 2.5.1.-), encoded by dba:Dbac_1537.
- Chlorophyllide + 2 H+ + Reducedferredoxin <=> 2-deacetyl-2-vinyl bacteriochlorophyllide a + Oxidizedferredoxin in the cytosol. 3-vinylbacteriochlorophyllide-a:ferredoxin oxidoreductase, encoded by clz:BIU88_03600.
- 2-devinyl-2-hydroxyethylchlorophyllide a + 2 H+ + Reducedferredoxin <=> 3-Hydroxyethylbacteriochlorophyllide a + Oxidizedferredoxin in the cytosol. 3-hydroxyethylbacteriochlorophyllide-a:ferredoxin oxidoreductase, encoded by clz:BIU88_03600.